Purine and Pyrimidine Biosynthesis in an organism or community that the file does not name
Subsystem of SRR9206395.asm1 (Gibbons-Lab/2021_microbiome_course_data), a genome-scale metabolic model of an organism or community that the file does not name. It holds 28 reactions and 32 genes.
The model file names no subsystems; reactions are grouped by the subsystem or pathway that their identifiers have in BiGG, VMH, KEGG or MetaCyc, so a group may be only a fragment of its pathway.

1. Adenylosuccinate synthase, EC 6.3.4.4
   L-Aspartate + GTP + IMP → N6-(1,2-Dicarboxyethyl)-AMP + GDP + 2 H+ + Phosphate  (cytosol)
   Genes: k141_29_11

2. Adenylsuccinate lyase, EC 4.3.2.2
   N6-(1,2-Dicarboxyethyl)-AMP ⇌ AMP + Fumarate  (cytosol)
   Genes: k141_57_2

3. Adenylosuccinate lyase, EC 4.3.2.2
   (S)-2-[5-Amino-1-(5-phospho-D-ribosyl)imidazole-4-carboxamido]succinate ⇌ 5-Amino-1-(5-Phospho-D-ribosyl)imidazole-4-carboxamide + Fumarate  (cytosol)
   Genes: k141_57_2

4. Phosphoribosylaminoimidazolecarboxamide formyltransferase, EC 2.1.2.3
   10-Formyltetrahydrofolate + 5-Amino-1-(5-Phospho-D-ribosyl)imidazole-4-carboxamide ⇌ 5-Formamido-1-(5-phospho-D-ribosyl)imidazole-4-carboxamide + 5,6,7,8-Tetrahydrofolate  (cytosol)
   Genes: k141_24_99 or k141_62_12

5. IMP cyclohydrolase, EC 2.1.2.3, 3.5.4.10
   H2O + IMP ⇌ 5-Formamido-1-(5-phospho-D-ribosyl)imidazole-4-carboxamide  (cytosol)
   Genes: k141_24_99 or k141_62_12

6. Phosphoribosylglycinamide formyltransferase, EC 2.1.2.2
   10-Formyltetrahydrofolate + N1-(5-Phospho-D-ribosyl)glycinamide ⇌ N2-Formyl-N1-(5-phospho-D-ribosyl)glycinamide + H+ + 5,6,7,8-Tetrahydrofolate  (cytosol)
   Genes: k141_17_122 or k141_39_327 or k141_49_39

7. Phosphoribosylformylglycinamidine synthase, EC 6.3.5.3
   ATP + N2-Formyl-N1-(5-phospho-D-ribosyl)glycinamide + L-Glutamine + H2O → ADP + 2-(Formamido)-N1-(5-phospho-D-ribosyl)acetamidine + L-Glutamate + 2 H+ + Phosphate  (cytosol)
   Genes: k141_34_360

8. Phosphoribosylaminoimidazole synthase, EC 6.3.3.1
   ATP + 2-(Formamido)-N1-(5-phospho-D-ribosyl)acetamidine → ADP + 5-amino-1-(5-phospho-D-ribosyl)imidazole + H+ + Phosphate  (cytosol)
   Genes: k141_49_39

9. Phosphoribosylaminoimidazole carboxylase, EC 6.3.4.18
   5-amino-1-(5-phospho-D-ribosyl)imidazole + ATP + Bicarbonate → 5-phosphoribosyl-5-carboxyaminoimidazole + ADP + H+ + Phosphate  (cytosol)
   Genes: k141_39_327 or k141_4_30

10. Phosphoribosylaminoimidazole carboxylase (mutase rxn), EC 5.4.99.18
   5-amino-1-(5-phospho-D-ribosyl)imidazole-4-carboxylate ⇌ 5-phosphoribosyl-5-carboxyaminoimidazole  (cytosol)
   Genes: k141_4_30

11. Fumarate dependent DHORD, EC 1.3.98.1
   (S)-Dihydroorotate + Fumarate → Orotate + Succinate  (cytosol)
   Genes: k141_19_121 or k141_34_52 or k141_39_319

12. Orotate phosphoribosyltransferase, EC 2.4.2.10
   Orotidine 5'-phosphate + Diphosphate ⇌ Orotate + 5-Phospho-alpha-D-ribose 1-diphosphate  (cytosol)
   Genes: k141_25_287

13. Glutamine phosphoribosyldiphosphate amidotransferase, EC 2.4.2.14
   L-Glutamine + H2O + 5-Phospho-alpha-D-ribose 1-diphosphate → L-Glutamate + Diphosphate + 5-Phospho-beta-D-ribosylamine  (cytosol)
   Genes: k141_24_68 or k141_28_189

14. Phosphoribosylglycinamide synthase, EC 6.3.4.13
   ATP + Glycine + 5-Phospho-beta-D-ribosylamine ⇌ ADP + N1-(5-Phospho-D-ribosyl)glycinamide + H+ + Phosphate  (cytosol)
   Genes: k141_49_39

15. GAR transformylase-T, EC 2.1.2.-
   ATP + Formate + N1-(5-Phospho-D-ribosyl)glycinamide → ADP + N2-Formyl-N1-(5-phospho-D-ribosyl)glycinamide + H+ + Phosphate  (cytosol)
   Genes: k141_17_122 or k141_39_327

16. Aspartate carbamoyltransferase, EC 2.1.3.2
   L-Aspartate + Carbamoyl phosphate → N-Carbamoyl-L-aspartate + H+ + Phosphate  (cytosol)
   Genes: k141_24_66 or k141_39_364 or (k141_34_175 and k141_39_364) or (k141_39_363 and k141_39_364)

17. Dihydroorotase, EC 3.5.2.3
   (S)-Dihydroorotate + H2O ⇌ N-Carbamoyl-L-aspartate + H+  (cytosol)
   Genes: k141_0_99 or k141_24_66 or k141_34_175

18. CTP synthase (glutamine), EC 6.3.4.2
   ATP + L-Glutamine + H2O + UTP → ADP + CTP + L-Glutamate + 2 H+ + Phosphate  (cytosol)
   Genes: k141_24_21

19. Dihydoorotic acid dehydrogenase (quinone8)
   (S)-Dihydroorotate + Ubiquinone-8 → Orotate + Ubiquinol-8  (cytosol)
   Genes: k141_19_122 or k141_39_319 or (k141_19_121 and k141_19_122)

20. Dihydroorotic acid (menaquinone-8)
   (S)-Dihydroorotate + Menaquinone 8 → Menaquinol 8 + Orotate  (cytosol)
   Genes: k141_39_319 or (k141_19_121 and k141_19_122)

21. Dihydoorotic acid dehydrogenase  irreversible, EC 1.3.99.11
   (S)-Dihydroorotate + O2 → Hydrogen peroxide + Orotate  (cytosol)
   Genes: k141_19_121 or (k141_19_121 and k141_19_122)

22. IMP dehydrogenase, EC 1.1.1.205
   H2O + IMP + NAD+ → H+ + NADH + Xanthosine 5'-phosphate  (cytosol)
   Genes: k141_40_319 or k141_57_56

23. GMP synthase, EC 6.3.5.2
   ATP + Ammonium + Xanthosine 5'-phosphate → AMP + GMP + 2 H+ + Diphosphate  (cytosol)
   Genes: k141_33_17 or k141_34_113

24. Guanylate kinase  GMPdATP, EC 2.7.4.8
   DATP + GMP ⇌ DADP + GDP  (cytosol)
   Genes: k141_40_175

25. GMP synthase, EC 6.3.5.2
   ATP + L-Glutamine + H2O + Xanthosine 5'-phosphate → AMP + L-Glutamate + GMP + 2 H+ + Diphosphate  (cytosol)
   Genes: k141_33_17 or k141_34_113

26. Orotidine-5'-phosphate decarboxylase, EC 4.1.1.23
   H+ + Orotidine 5'-phosphate → CO2 + UMP  (cytosol)
   Genes: k141_30_12

27. Phosphoribosylaminoimidazolesuccinocarboxamide synthase, EC 6.3.2.6
   5-amino-1-(5-phospho-D-ribosyl)imidazole-4-carboxylate + L-Aspartate + ATP → (S)-2-[5-Amino-1-(5-phospho-D-ribosyl)imidazole-4-carboxamido]succinate + ADP + H+ + Phosphate  (cytosol)
   Genes: k141_30_20

28. YUMP synthetase
   Alpha-D-Ribose 5-phosphate + Uracil ⇌ H2O + Pseudouridine 5 phosphate  (cytosol)
   Genes: k141_49_12 or (k141_25_307 and k141_38_1)